One subsystem of iETEC_1333 (pascalaldo/bigg_models_data), a genome-scale metabolic model of an organism or community that the file does not name: 53 reactions and 5 genes.

1. O-acetyl-L-serine sulfhydrylase, EC 2.5.1.47
   Thiosulfate + O-Acetyl-L-serine => S-Sulfo-L-cysteine + Acetate  (cytosol)
   Genes: ETEC_2534

2. glutathione peroxidase
   2 Reduced glutathione + Hydrogen peroxide => Oxidized glutathione + 2 H2O  (cytosol)
   Genes: ETEC_1743

3. agmatine/putrescine antiporter (periplasm)
   Putrescine [cytosol] + Agmatine [periplasm] <=> Putrescine [periplasm] + Agmatine [cytosol]
   Genes: ETEC_0604

4. diguanylate cyclase
   2 GTP => 2 Diphosphate + cdigmp  (cytosol)
   Genes: ETEC_1585 or ETEC_1584

5. fe[e] Exchange
   Iron => fe_e  (extracellular space)

Boundary reactions, extracellular space, leaves the system: 4-Hydroxyphenylacetate; 4-Aminobenzoate; cis-Aconitate; Ferrioxamine-B; tricarballylate; Trithionate; 4-Hydroxy-L-threonine; Ferrioxamine-E-fe; Ferrioxamine-E; Phosphoenolpyruvate; 2-3-dihydroxybenzoylserine trimer; Tetrathionate; Salmochelin-S4; D-Tagatose; Oxaloacetate; Salmochelin-S2-Fe-III; L-Cystine; 2-3-dihydroxybenzoylserine trimer-Fe-III; 2-Deoxy-D-ribose; Ferrioxamine-B-fe; Salmochelin-S4-Fe-III; D-Glycerate-2-phosphate; Formamide; Membrane LPS mixture; Salmochelin-SX; 2-Aminoethylphosphonate; Isocitrate; O-antigen-x20-core-oligosaccharide-lipid-A; residual-atoms-of-reaction-DMBZIDSYN; Salmochelin-S2; N-Ribosylnicotinamide; Aminoimidazole-riboside; 1-deoxy-D-xylulose; 3-Phospho-D-glycerate; Undecaprenyl diphosphate galactose-rhamnose-mannose-abequose; Ferrioxamine-G-fe; Undecaprenyl diphosphate galactose-rhamnose-mannose-abequose-acetyl; L-gulonate; Ferrioxamine-G; Benzoate; cellobiose; 1,3-Propanediol; D-Arabitol; Ribitol; Diacetyl; (R,R)-2,3-Butanediol; KO-KDO-LIPID A.

Boundary reactions, extracellular space, closed by default: Chitobiose.

Genes: ETEC_2534, ETEC_1743, ETEC_0604, ETEC_1585, ETEC_1584

Subsystem: Exchange